One subsystem of AGORA2 Acinetobacter baumannii WC A 694, a genome-scale metabolic model of Acinetobacter baumannii WC A 694, version 2.01: 36 reactions and 44 genes.

1. 3-hydroxyisobutyryl-CoA hydrolase, EC 3.1.2.4
   (S)-3-Hydroxyisobutyryl-CoA + H2O -> 3-hydroxy-2-methylpropanoate + CoA + H+  (cytosol)
   Genes: ACINWCA694_RS06730 or ACINWCA694_RS19230

2. 3 hydroxyisobutyrate dehydrogenase, EC 1.1.1.31
   3-hydroxy-2-methylpropanoate + NAD+ -> 2-methyl-3-oxopropanoate + H+ + NADH  (cytosol)
   Genes: ACINWCA694_RS19250 or (ACINWCA694_RS22520 or ACINWCA694_RS19030 or ACINWCA694_RS13795 or ACINWCA694_RS06150 or ACINWCA694_RS07735)

3. methylmalonate-semialdehyde dehydrogenase, EC 1.2.1.27
   2-methyl-3-oxopropanoate + CoA + NAD+ -> CO2 + NADH + Propanoyl-CoA  (cytosol)
   Genes: ACINWCA694_RS14220 or ACINWCA694_RS19255

4. acyl-CoA dehydrogenase (Isobutiryl-CoA), EC 1.3.8.1
   2 isobutyryl-CoA(4-) + O2 -> 2 2-Methylprop-2-enoyl-CoA + 2 H2O  (cytosol)
   Genes: ACINWCA694_RS19065 or ACINWCA694_RS13790 or ACINWCA694_RS19240 or ACINWCA694_RS19015 or ACINWCA694_RS15580

5. 2-Methylpropanoyl-coa[c]:(acceptor) 2,3-oxidoreductase, EC 1.3.8.1, 1.3.8.7, 1.3.99.12
   FAD + isobutyryl-CoA(4-) <-> 2-Methylprop-2-enoyl-CoA + FADH2  (cytosol)
   Genes: ACINWCA694_RS06985

6. dihydroxy-acid dehydratase (2,3-dihydroxy-3-methylbutanoate), EC 4.2.1.9
   (R)-2,3-Dihydroxy-3-methylbutanoate -> 3-methyl-2-oxobutanoate + H2O  (cytosol)
   Genes: 903925.3.10.peg

7. 3-methyl-2-oxobutanoate synthase, EC 2.3.3.13, 4.1.3.12
   3-Carboxy-3-hydroxy-4-methylpentanoate + CoA + H+ <-> 3-methyl-2-oxobutanoate + Acetyl-CoA + H2O  (cytosol)
   Genes: 903925.3.3159.peg

8. Valine Transaminase, EC 2.6.1.42, 2.6.1.6
   2-Oxoglutarate + L-valine <-> 3-methyl-2-oxobutanoate + L-glutamate  (cytosol)
   Genes: 903925.3.323_18.peg

9. Isoleucine Transaminase, EC 2.6.1.42
   2-Oxoglutarate + L-isoleucine <-> 3-methyl-2-oxopentanoate + L-glutamate  (cytosol)
   Genes: 903925.3.323_18.peg

10. 2-oxoisovalerate dehydrogenase (acylating; 3-methyl-2-oxopentanoate), EC 1.2.1.25
   3-methyl-2-oxopentanoate + CoA + NAD+ -> 2-methylbutanoyl-CoA(4-) + CO2 + NADH  (cytosol)

11. (S)-2-methylbutanoyl-coa[c]:acceptor 2,3-oxidoreductase, EC 1.3.8.1, 1.3.8.7, 1.3.99.12
   2-methylbutanoyl-CoA(4-) + FAD <-> 2-methylcrotonoyl-CoA(4-) + FADH2  (cytosol)
   Genes: ACINWCA694_RS06985

12. (S)-2-methylbutanoyl-CoA:oxygen 2,3-oxidoreductase, EC 1.3.8.1
   2 2-methylbutanoyl-CoA(4-) + O2 -> 2 2-methylcrotonoyl-CoA(4-) + 2 H2O  (cytosol)
   Genes: (ACINWCA694_RS14685 or ACINWCA694_RS19830 or ACINWCA694_RS10705 or ACINWCA694_RS14425 or ACINWCA694_RS10525) or (ACINWCA694_RS15580 or ACINWCA694_RS19240 or ACINWCA694_RS19015 or ACINWCA694_RS13790 or ACINWCA694_RS19065)

13. Leucine Transaminase, EC 2.6.1.42, 2.6.1.6, 2.6.1.67
   2-Oxoglutarate + L-leucine <-> 4-methyl-2-oxopentanoate + L-glutamate  (cytosol)
   Genes: 903925.3.323_18.peg

14. 2-oxoisovalerate dehydrogenase (acylating; 4-methyl-2-oxopentaoate), EC 1.2.1.25
   4-methyl-2-oxopentanoate + CoA + NAD+ <-> CO2 + Isovaleryl-CoA + NADH  (cytosol)

15. 3-Methylbutanoyl-CoA:(acceptor) 2,3-oxidoreductase, EC 1.3.8.4
   FAD + Isovaleryl-CoA <-> 3-methylbut-2-enoyl-CoA(4-) + FADH2  (cytosol)
   Genes: ACINWCA694_RS18940

16. Methylcrotonyl-CoA carboxylase, EC 6.4.1.4
   3-methylbut-2-enoyl-CoA(4-) + ATP + Bicarbonate <-> trans-3-methylglutaconyl-CoA(5-) + ADP + H+ + phosphate  (cytosol)
   Genes: ACINWCA694_RS18955 or (unknown gene and ACINWCA694_RS18945)

17. (S)-3-Hydroxy-3-methylglutaryl-CoA hydro-lyase, EC 4.2.1.18
   Hydroxymethylglutaryl-CoA <-> trans-3-methylglutaconyl-CoA(5-) + H2O  (cytosol)
   Genes: ACINWCA694_RS18950

18. (2R,3S)-3-methylmalate:NAD+ oxidoreductase
   D-erythro-3-Methylmalate + NAD+ -> 2-Oxobutanoate + CO2 + NADH  (cytosol)
   Genes: 903925.3.3104.peg

19. (S)-2-Aceto-2-hydroxybutanoate pyruvate-lyase (carboxylating), EC 2.2.1.6
   2-Oxobutanoate + Hydroxy ethyl Thiamin diphosphate <-> (S)-2-Aceto-2-hydroxybutanoate + Thiamine diphosphate  (cytosol)
   Genes: 903925.3.3208_6.peg or 903925.3.3209_7.peg

20. (S)-2-Aceto-2-hydroxybutanoate isomerase, EC 1.1.1.86, 5.4.99.3
   (S)-2-Aceto-2-hydroxybutanoate <-> (R)-3-Hydroxy-3-methyl-2-oxopentanoate  (cytosol)
   Genes: ACINWCA694_RS20600

21. (R)-2,3-Dihydroxy-3-methylpentanoate:NADP+ oxidoreductase, EC 1.1.1.86
   (R)-2,3-Dihydroxy-3-methylpentanoate + NADP+ <-> (R)-3-Hydroxy-3-methyl-2-oxopentanoate + H+ + NADPH  (cytosol)
   Genes: ACINWCA694_RS20600

22. ketol-acid reductoisomerase (2-Acetolactate), EC 1.1.1.86
   (S)-2-Aceto-2-hydroxybutanoate + H+ + NADPH <-> (R)-2,3-Dihydroxy-3-methylpentanoate + NADP+  (cytosol)
   Genes: 903925.3.3210.peg

23. Dihydroxy-acid dehydratase (2,3-dihydroxy-3-methylpentanoate), EC 4.2.1.9
   (R)-2,3-Dihydroxy-3-methylpentanoate -> 3-methyl-2-oxopentanoate + H2O  (cytosol)
   Genes: 903925.3.10.peg

24. pyruvatethiamin diphosphate acetaldehydetransferase, EC 2.2.1.6
   H+ + Pyruvate + Thiamine diphosphate -> CO2 + Hydroxy ethyl Thiamin diphosphate  (cytosol)
   Genes: ACINWCA694_RS21580 or (ACINWCA694_RS20595 and ACINWCA694_RS20590) or ACINWCA694_RS12065

25. 2-Acetolactate pyruvate-lyase (carboxylating), EC 2.2.1.6
   (S)-2-Acetolactate + Thiamine diphosphate <-> Hydroxy ethyl Thiamin diphosphate + Pyruvate  (cytosol)
   Genes: 903925.3.3208_6.peg or 903925.3.3209_7.peg

26. Lipoamide synthase, EC 1.2.4.1
   S-Acetyldihydrolipoamide + Thiamine diphosphate -> Hydroxy ethyl Thiamin diphosphate + lipoamide  (cytosol)
   Genes: ACINWCA694_RS12065

27. 3-isopropylmalate dehydrogenase (EC 1.1.1.85)
   3-Carboxy-2-hydroxy-4-methylpentanoate + NAD+ <-> 3-Carboxy-4-methyl-2-oxopentanoate + H+ + NADH  (cytosol)
   Genes: 903925.3.3104.peg

28. 2-Oxo-4-methyl-3-carboxypentanoate decarboxylation, EC 1.1.1.85
   3-Carboxy-4-methyl-2-oxopentanoate + H+ -> 4-methyl-2-oxopentanoate + CO2  (cytosol)

29. 3-isopropylmalate dehydratase, EC 4.2.1.33
   3-Carboxy-2-hydroxy-4-methylpentanoate <-> 2-Isopropylmaleate + H2O  (cytosol)
   Genes: 903925.3.3101_15.peg or 903925.3.3102_16.peg

30. 2-isopropylmalate hydratase, EC 4.2.1.33
   2-Isopropylmaleate + H2O <-> 3-Carboxy-3-hydroxy-4-methylpentanoate  (cytosol)
   Genes: 903925.3.3101_15.peg or 903925.3.3102_16.peg

31. ketol-acid reductoisomerase (2,3-dihydroxy-3-methylbutanoate), EC 1.1.1.86
   (R)-2,3-Dihydroxy-3-methylbutanoate + NADP+ <-> (S)-2-Acetolactate + H+ + NADPH  (cytosol)
   Genes: 903925.3.3210.peg

32. (S)-2-Acetolactate isomerase, EC 5.4.99.3, 1.1.1.86
   (S)-2-Acetolactate <-> 2-Oxo-3-hydroxyisovalerate  (cytosol)
   Genes: 903925.3.3210.peg

33. ketol-acid reductoisomerase (2,3-dihydroxy-3-methylbutanoate), EC 1.1.1.86
   (R)-2,3-Dihydroxy-3-methylbutanoate + NADP+ <-> 2-Oxo-3-hydroxyisovalerate + H+ + NADPH  (cytosol)
   Genes: 903925.3.3210.peg

34. 2-Methylacetyl-CoA thiolase, EC 2.3.1.16
   2-methylacetoacetyl-CoA(4-) + CoA -> Acetyl-CoA + Propanoyl-CoA  (cytosol)
   Genes: ACINWCA694_RS06100 or ACINWCA694_RS06145 or ACINWCA694_RS08935 or ACINWCA694_RS13335 or ACINWCA694_RS22515

35. methylmalonate-semialdehyde dehydrogenase (malonic semialdehyde), EC 1.2.1.27
   CoA + 3-oxopropanoate + NAD+ -> Acetyl-CoA + CO2 + NADH  (cytosol)
   Genes: ACINWCA694_RS14220 or ACINWCA694_RS19255

36. 3-oxoacid CoA-transferase (Succinyl-CoA: acetoacetate), EC 2.8.3.5
   Acetoacetate + Succinyl-CoA -> Acetoacetyl-CoA + Succinate  (cytosol)

Subsystem: Valine, leucine, and isoleucine metabolism